One subsystem of filtered-Reactions.tbl (DriesClose/Validation-PaRMMoSaHN), a genome-scale metabolic model of an organism or community that the file does not name: 8 reactions and 9 genes.

- ATP + L-Aspartate <-> ADP + 4-Phospho-L-aspartate in the cytosol. ATP:L-aspartate 4-phosphotransferase (EC 2.7.2.4), encoded by OCPOBL_13470.
- Phosphate + NADP + L-Aspartate4-semialdehyde <-> H+ + NADPH + 4-Phospho-L-aspartate in the cytosol. L-Aspartate-4-semialdehyde:NADP+ oxidoreductase (phosphorylating) (EC 1.2.1.11), encoded by OCPOBL_04225.
- Pyruvate + L-Aspartate4-semialdehyde -> H+ + H2O + (2S,4S)-4-Hydroxy-2,3,4,5-tetrahydrodipicolinate in the cytosol. L-Aspartate-4-semialdehyde hydro-lyase (adding pyruvate and cyclizing) (EC 4.3.3.7, 4.2.1.52), encoded by OCPOBL_08355 or OCPOBL_15620.
- H+ + NADH + (2S,4S)-4-Hydroxy-2,3,4,5-tetrahydrodipicolinate -> H2O + NAD + tetrahydrodipicolinate in the cytosol. 2,3,4,5-Tetrahydrodipicolinate:NAD+ oxidoreductase (EC 1.17.1.8, 1.3.1.26), encoded by OCPOBL_15615.
- H+ + NADPH + (2S,4S)-4-Hydroxy-2,3,4,5-tetrahydrodipicolinate -> H2O + NADP + tetrahydrodipicolinate in the cytosol. 2,3,4,5-Tetrahydrodipicolinate:NADP+ oxidoreductase (EC 1.17.1.8, 1.3.1.26), encoded by OCPOBL_15615.
- LL-2,6-Diaminopimelate <-> meso-2,6-Diaminopimelate in the cytosol. LL-2,6-Diaminoheptanedioate 2-epimerase (EC 5.1.1.7), encoded by OCPOBL_02040 or OCPOBL_14605.
- H+ + meso-2,6-Diaminopimelate -> CO2 + L-Lysine in the cytosol. meso-2,6-diaminoheptanedioate carboxy-lyase (L-lysine-forming) (EC 4.1.1.20), encoded by OCPOBL_02550.
- 2-Oxoglutarate + LL-2,6-Diaminopimelate -> H+ + H2O + L-Glutamate + tetrahydrodipicolinate in the cytosol. LL-2,6-diaminoheptanedioate:2-oxoglutarate aminotransferase (EC 2.6.1.83), encoded by OCPOBL_18745.

Subsystem: L-lysine biosynthesis VI